One subsystem of Path2Models BMID000000142608, a genome-scale metabolic model of Listeria monocytogenes 07PF0776: 8 reactions and 7 genes.
The model assigns no subsystems; reactions are grouped by the KEGG pathway of their KEGG reaction, so a group may be only a fragment of its pathway. Arrows are two-way because the pipeline did not curate directions.

reaction | equation | compartment | EC | gene rule | PMID
5,10-Methylenetetrahydrofolate:glycine hydroxymethyltransferase | (6R)-5,10-methylenetetrahydrofolate + H2O + glycine <-> L-serine + (6S)-5,6,7,8-tetrahydrofolate | intracellular | 2.1.2.1 | MUO_12680 or MUO_06960 | -
RXN-5341.c | H2O + linamarin <-> beta-D-glucose + 2-hydroxy-2-methylpropanenitrile | intracellular | 3.2.1.21 | MUO_02035 or MUO_08885 or MUO_13980 | -
RXN-9674.c | beta-D-glucose + (2R)-2-hydroxy-2-methylbutanenitrile <-> lotaustralin + H2O | intracellular | 3.2.1.21 | MUO_02035 or MUO_08885 or MUO_13980 | -
RXN-9588.c | H2O + dhurrin <-> beta-D-glucose + (S)-4-hydroxymandelonitrile | intracellular | 3.2.1.-, 3.2.1.21 | MUO_02035 or MUO_08885 or MUO_13980 | -
amygdalin beta-glucosidase | H2O + (R)-amygdalin <-> (R)-prunasin + D-glucopyranose | intracellular | 3.2.1.117, 3.2.1.21 | MUO_02035 or MUO_08885 or MUO_13980 | -
(R)-Prunasin beta-D-glucohydrolase | H2O + (R)-prunasin <-> mandelonitrile + D-glucopyranose | intracellular | 3.2.1.118, 3.2.1.21 | MUO_02035 or MUO_08885 or MUO_13980 | -
L-Asparagine amidohydrolase | NH4(+) + L-aspartate(1-) <-> L-asparagine zwitterion + H2O | intracellular | 3.5.1.1, 3.5.1.38, 3.5.5.4 | MUO_09950 or MUO_08555 | -
L-aspartate:ammonia ligase (AMP-forming) | H(+) + diphosphate(3-) + AMP + L-asparagine zwitterion <-> NH4(+) + ATP + L-aspartate(1-) | intracellular | 6.3.1.1, 6.3.5.4 | MUO_08555 or MUO_09950 | -

Genes: MUO_09950, MUO_08555, MUO_12680, MUO_06960, MUO_02035, MUO_08885, MUO_13980

Subsystem: Cyanoamino acid metabolism